MD3 (SystemsBioinformatics/pub-data): MetaDraft reactions usr-iLJ478
Organism: Lactiplantibacillus plantarum WCFS1
18 reactions and 11 genes.

reaction | equation | compartment | EC | gene rule | PMID
Melibiose transport via ABC system (import) | ATP [cytosol] + H2O [cytosol] + Melibiose [extracellular space] → ADP [cytosol] + H+ [cytosol] + Melibiose [cytosol] + Phosphate [cytosol] | several | - | lp_0175 [lp_0175_TM1204] | -
L-alanine transport via ABC system | L-Alanine [extracellular space] + ATP [cytosol] + H2O [cytosol] → ADP [cytosol] + L-Alanine [cytosol] + H+ [cytosol] + Phosphate [cytosol] | several | - | lp_2983 [lp_2983_TM1137] and lp_2982 [lp_2982_TM1138] and lp_2984 [lp_2984_TM1136] and lp_2981 [lp_2981_TM1139] and lp_2985 [lp_2985_TM1135] | -
D-galactose transport via ABC system | ATP [cytosol] + D-Galactose [extracellular space] + H2O [cytosol] → ADP [cytosol] + D-Galactose [cytosol] + H+ [cytosol] + Phosphate [cytosol] | several | 3.6.3.17 | lp_0175 [lp_0175_TM1204] | -
D-glucose transport via ABC system | ATP [cytosol] + D-Glucose [extracellular space] + H2O [cytosol] → ADP [cytosol] + D-Glucose [cytosol] + H+ [cytosol] + Phosphate [cytosol] | several | 3.6.3.17 | lp_0175 [lp_0175_TM1204] | -
L-2,3,4,5-tetrahydrodipicolinate N2-acetyltransferase | Acetyl-CoA + H2O + 2,3,4,5-Tetrahydrodipicolinate → Coenzyme A + N-Acetyl-L-2-amino-6-oxopimelate | cytosol | 2.3.1.-, 2.3.1.89 | lp_2264 [lp_2264_TM1519] | -
L-valine transport via ABC system | ATP [cytosol] + H2O [cytosol] + L-Valine [extracellular space] → ADP [cytosol] + H+ [cytosol] + Phosphate [cytosol] + L-Valine [cytosol] | several | - | lp_2983 [lp_2983_TM1137] and lp_2982 [lp_2982_TM1138] and lp_2984 [lp_2984_TM1136] and lp_2981 [lp_2981_TM1139] and lp_2985 [lp_2985_TM1135] | -
Maltose transport via ABC system | ATP [cytosol] + H2O [cytosol] + Maltose [extracellular space] → ADP [cytosol] + H+ [cytosol] + Maltose [cytosol] + Phosphate [cytosol] | several | 3.6.3.19 | lp_0176 [lp_0176_LLMG_RS03815] and lp_0177 [lp_0177_LLMG_RS03810] | -
Aldose 1-epimerase (galactose) | Beta D-Galactose → D-Galactose | cytosol | 5.1.3.3 | lp_3487 [lp_3487_TM0282] | -
Laminoribiose transport via ABC-transporter | ATP [cytosol] + H2O [cytosol] + Laminaribiose [extracellular space] → ADP [cytosol] + H+ [cytosol] + Laminaribiose [cytosol] + Phosphate [cytosol] | several | - | lp_0175 [lp_0175_TM1204] | -
Maltotetraose transport via ABC system | ATP [cytosol] + H2O [cytosol] + Maltotetraose [extracellular space] → ADP [cytosol] + H+ [cytosol] + Maltotetraose [cytosol] + Phosphate [cytosol] | several | 3.6.3.- | lp_0175 [lp_0175_TM1204] | -
L-threonine transport via ABC system | ATP [cytosol] + H2O [cytosol] + L-Threonine [extracellular space] → ADP [cytosol] + H+ [cytosol] + Phosphate [cytosol] + L-Threonine [cytosol] | several | - | lp_2983 [lp_2983_TM1137] and lp_2982 [lp_2982_TM1138] and lp_2984 [lp_2984_TM1136] and lp_2981 [lp_2981_TM1139] and lp_2985 [lp_2985_TM1135] | -
Raffinose transport via ABC system (import) | ATP [cytosol] + H2O [cytosol] + Raffinose [extracellular space] → ADP [cytosol] + H+ [cytosol] + Phosphate [cytosol] + Raffinose [cytosol] | several | - | lp_0175 [lp_0175_TM1204] | -
Maltotriose transport via ABC system | ATP [cytosol] + H2O [cytosol] + Maltotriose [extracellular space] → ADP [cytosol] + H+ [cytosol] + Maltotriose [cytosol] + Phosphate [cytosol] | several | 3.6.3.- | lp_0175 [lp_0175_TM1204] | -
L-isoleucine transport via ABC system | ATP [cytosol] + H2O [cytosol] + L-Isoleucine [extracellular space] → ADP [cytosol] + H+ [cytosol] + L-Isoleucine [cytosol] + Phosphate [cytosol] | several | - | lp_2983 [lp_2983_TM1137] and lp_2982 [lp_2982_TM1138] and lp_2984 [lp_2984_TM1136] and lp_2981 [lp_2981_TM1139] and lp_2985 [lp_2985_TM1135] | -
Aldose 1-epimerase | Alpha D-glucose ⇌ D-Glucose | cytosol | 5.1.3.3 | lp_3487 [lp_3487_TM0282] | -
Aldose 1-epimerase (glucose) | D-Glucose (glc__bD[c]) → D-Glucose (glc__D[c]) | cytosol | - | lp_3487 [lp_3487_TM0282] | -
L-rhamnose transport (ATP-dependent) | ATP [cytosol] + H2O [cytosol] + L-Rhamnose [extracellular space] → ADP [cytosol] + H+ [cytosol] + Phosphate [cytosol] + L-Rhamnose [cytosol] | several | - | lp_1265 [lp_1265_TM1063] | -
L-leucine transport via ABC system | ATP [cytosol] + H2O [cytosol] + L-Leucine [extracellular space] → ADP [cytosol] + H+ [cytosol] + L-Leucine [cytosol] + Phosphate [cytosol] | several | - | lp_2983 [lp_2983_TM1137] and lp_2982 [lp_2982_TM1138] and lp_2984 [lp_2984_TM1136] and lp_2981 [lp_2981_TM1139] and lp_2985 [lp_2985_TM1135] | -

Genes: lp_0175, lp_2983, lp_2982, lp_2984, lp_2981, lp_2985, lp_2264, lp_0176, lp_0177, lp_3487, lp_1265